Mergem of  translated to metanetx (mergem v1.1.0) (natJimenez/eukaryo_methods): biotin-carboxyl carrier protein assembly
Organism: an organism or community that the file does not name
3 reactions and 8 genes.

reaction | equation | compartment | EC | gene rule | PMID
MNXR115739: biotin-[acetyl-CoA-carboxylase] ligase | a [biotin carboxyl-carrier protein]-L-lysine + biotin + ATP => diphosphate + AMP + a [biotin carboxyl-carrier protein]-N6-biotinyl-L-lysine + H+ | cytosol | - | gp_EGW__ONE____TWO____FIVE____EIGHT____ONE______FOUR____SIX______ONE__ or gp_EGW__ONE____FOUR____NINE____EIGHT____THREE______FOUR____SIX______ONE__ or gp_EGW__ONE____TWO____FIVE____EIGHT____THREE______FOUR____SIX______ONE__ | -
MNXR115738: biotin carboxylase | a [biotin carboxyl-carrier-protein dimer]-N6-biotinyl-L-lysine + hydrogencarbonate + ATP => phosphate + a [carboxyl-carrier protein dimer]-N6-carboxybiotinyl-L-lysine + ADP + H+ | cytosol | - | gp_EGV__NINE____FOUR____NINE____TWO____ZERO______FOUR____SIX______ONE__ or gp_EGW__ONE____ZERO____SIX____TWO____ONE______FOUR____SIX______ONE__ or gp_EGV__NINE____THREE____ZERO____FIVE____EIGHT______FOUR____SIX______ONE__ or gp_EGV__NINE____SEVEN____THREE____SEVEN____TWO______FOUR____SIX______ONE__ | -
MNXR123189: acetyl-CoA carboxyltransferase | acetyl-CoA + a [carboxyl-carrier protein dimer]-N6-carboxybiotinyl-L-lysine => malonyl-CoA + a [biotin carboxyl-carrier-protein dimer]-N6-biotinyl-L-lysine | cytosol | - | gp_EGV__NINE____FOUR____NINE____TWO____ZERO______FOUR____SIX______ONE__ or gp_EGW__ONE____ZERO____SIX____TWO____ONE______FOUR____SIX______ONE__ or gp_EGV__NINE____SIX____SEVEN____ZERO____FOUR______FOUR____SIX______ONE__ or gp_EGV__NINE____SEVEN____THREE____SEVEN____TWO______FOUR____SIX______ONE__ | -